# Phospholipid Biosynthesis CL(14:1(9Z)/14:1(11Z)/14:1(11Z)/26:1(11Z)) (PW759620)

Organism: Escherichia coli
Category: Metabolic

## Description
Phospholipids are membrane components in E. coli. The major phospholipids of E. coli are phosphatidylethanolamine, phosphatidylglycerol and cardiolipin. All phospholipids contain sn-glycerol-3-phosphate esterified with fatty acids at the sn-1 and sn-2 positions. The reaction starts from a glycerone phosphate (dihydroxyacetone phosphate) produced in glycolysis. The glycerone phosphate is transformed to a sn-glycerol 3-phosphate (glycerol 3 phosphate) by NADPH driven glycerol-3-phosphate dehydrogenase. Sn-glycerol 3-phosphate is transformed to a 1-acyl-sn-glycerol 3-phosphate(1-oleyl-2-lyso-phosphatidate , 1-palmitoylglycerol 3-phosphate , 1-stearoyl-sn-glycerol 3-phosphate). This can be achieve by a sn-glycerol-3-phosphate 1-0-acyltransferase that interacts either with a long-chain acyl-CoA or with an acyl-[acp]. The 1-acyl-sn-glycerol 3-phosphate is transformed into a 1,2-diacyl-sn-glycerol 3-phosphate through a 1-acylglycerol-3-phosphate O-acyltransferase. This compound is then converted into a CPD-diacylglycerol through a CTP (phosphatidate cytididyltransferase. CPD-diacylglycerol can be transformed either to a L-1-phosphatidylserine or a L-1-phosphatidylglycerol-phosphate through a phosphatidylserine synthase or a phosphatidylglycerophosphate synthase respectively. The L-1-phosphatidylserine transforms into L-1-phosphatidylethanolamine through a phosphatidylserine decarboxylase, o the other hand L-1-phosphatidylglycerol-phosphate gets transformed into a L-1-phosphatidyl-glycerol through a phosphatidylglycerophosphatase. These 2 products combines produce a cardiolipin and a ethanolamine. The L-1 phosphatidyl-glycerol can also interact with cardiolipin synthase resulting in a glycerol and a cardiolipin.

## References
PMID 26443744